# Microbial metabolism in diverse environments - Lolium rigidum (rigid ryegrass) (part 2 of 2)
KEGG pathway lrd01120
Organism: Lolium rigidum (rigid ryegrass) (Eukaryotes > Plants > Monocots > Grass family)
The steps and any description are KEGG's general ones. This genome's genes are matched to them by orthology.

## Further reactions
  2-Oxoglutarate <=> Succinyl-CoA. 2-Oxoglutarate + CoA + NAD+ <=> Succinyl-CoA + CO2 + NADH + H+ (R08549, EC 1.2.1.105). Catalysed by 2-oxoglutarate dehydrogenase E1 component: 124673733, 124674643, 124675555; dihydrolipoyl dehydrogenase: 124646611, 124660301, 124662671, 124662672, 124706791, 124707935; 2-oxoglutarate dehydrogenase E2 component (dihydrolipoamide succinyltransferase): 124674169, 124674725, 124703422, 124703713.
  L-Glutamate <=> 4-Aminobutanoate. L-Glutamate <=> 4-Aminobutanoate + CO2 (R00261, EC 4.1.1.15). Catalysed by glutamate decarboxylase: 124674525, 124674773, 124677549, 124692522, 124697462, 124701507, 124704118.
  4-Aminobutanoate <=> Succinate semialdehyde. 4-Aminobutanoate + Pyruvate <=> Succinate semialdehyde + L-Alanine (R10178, EC 2.6.1.96). Catalysed by 4-aminobutyrate---pyruvate transaminase: 124672326, 124674217, 124689175.
  L-Glutamate <=> L-Glutamyl-tRNA(Glu). tRNA(Glu) + L-Glutamate + ATP <=> L-Glutamyl-tRNA(Glu) + Diphosphate + AMP (R05578, EC 6.1.1.17). Catalysed by glutamyl-tRNA synthetase: 124660933, 124661796, 124691657, 124692710.
  (S)-4-Amino-5-oxopentanoate <=> 5-Aminolevulinate. 5-Aminolevulinate <=> (S)-4-Amino-5-oxopentanoate (R02272, EC 5.4.3.8). Catalysed by glutamate-1-semialdehyde 2,1-aminomutase: 124703468.
  5-Aminolevulinate <=> Porphobilinogen. 2 5-Aminolevulinate <=> Porphobilinogen + 2 H2O (R00036, EC 4.2.1.24). Catalysed by porphobilinogen synthase: 124697807.
  Uroporphyrinogen III <=> Precorrin 2. 2 S-Adenosyl-L-methionine + Uroporphyrinogen III <=> 2 S-Adenosyl-L-homocysteine + Precorrin 2 (R03194, EC 2.1.1.107). Catalysed by uroporphyrin-III C-methyltransferase: 124661575.
  Isocitrate <=> Glyoxylate. Isocitrate <=> Succinate + Glyoxylate (R00479, EC 4.1.3.1). Catalysed by isocitrate/methylisocitrate lyase: 124669303.
  Isocitrate <=> 2-Oxoglutarate. Isocitrate + NAD+ <=> 2-Oxoglutarate + CO2 + NADH + H+ (R00709, EC 1.1.1.41). Catalysed by isocitrate dehydrogenase (NAD+): 124675069, 124676612, 124692719, 124692727, 124692831, 124692833.
  D-Glyceraldehyde 3-phosphate <=> 3-Phospho-D-glycerate. D-Glyceraldehyde 3-phosphate + NADP+ + H2O <=> 3-Phospho-D-glycerate + NADPH + H+ (R01058, EC 1.2.1.9). Catalysed by glyceraldehyde-3-phosphate dehydrogenase (NADP+): 124682449.
  D-Fructose 6-phosphate <=> D-Fructose 1,6-bisphosphate. Diphosphate + D-Fructose 6-phosphate <=> Orthophosphate + D-Fructose 1,6-bisphosphate (R00764, EC 2.7.1.90). Catalysed by diphosphate-dependent phosphofructokinase: 124685370, 124691960.
  D-Ribose 5-phosphate <=> 5-Phospho-alpha-D-ribose 1-diphosphate. ATP + D-Ribose 5-phosphate <=> AMP + 5-Phospho-alpha-D-ribose 1-diphosphate (R01049, EC 2.7.6.1). Catalysed by ribose-phosphate pyrophosphokinase: 124660285, 124660650, 124681733, 124691368, 124692008, 124701167.
  L-Pipecolate <=> (S)-2,3,4,5-Tetrahydropyridine-2-carboxylate. L-Pipecolate + Oxygen <=> (S)-2,3,4,5-Tetrahydropyridine-2-carboxylate + Hydrogen peroxide (R02204, EC 1.5.3.7). Catalysed by sarcosine oxidase / L-pipecolate oxidase: 124647840.
  L-2-Aminoadipate 6-semialdehyde <=> L-2-Aminoadipate. L-2-Aminoadipate 6-semialdehyde + NAD+ + H2O <=> L-2-Aminoadipate + NADH + H+ (R03102, EC 1.2.1.31). Catalysed by aldehyde dehydrogenase family 7 member A1: 124652846, 124657737.
  L-2-Aminoadipate 6-semialdehyde <=> L-2-Aminoadipate. L-2-Aminoadipate 6-semialdehyde + NADP+ + H2O <=> L-2-Aminoadipate + NADPH + H+ (R03103, EC 1.2.1.31). Catalysed by aldehyde dehydrogenase family 7 member A1: 124652846, 124657737.
  L-Serine <=> O-Acetyl-L-serine. L-Serine + Acetyl-CoA <=> O-Acetyl-L-serine + CoA (R00586, EC 2.3.1.30). Catalysed by serine O-acetyltransferase: 124649785, 124664944, 124694561.
  Hydrogen sulfide + O-Acetyl-L-serine <=> Acetate + L-Cysteine. O-Acetyl-L-serine + Hydrogen sulfide <=> L-Cysteine + Acetate (R00897, EC 2.5.1.47). Catalysed by cysteine synthase: 124659550, 124669416, 124685058, 124701801, 124701817, 124705917; L-3-cyanoalanine synthase/ cysteine synthase: 124654280, 124682296.
  L-Serine <=> 5,10-Methylenetetrahydromethanopterin. L-Serine + 5,6,7,8-Tetrahydromethanopterin <=> 5,10-Methylenetetrahydromethanopterin + Glycine + H2O (R09099, EC 2.1.2.1). Catalysed by glycine hydroxymethyltransferase: 124661720, 124661931, 124702789, 124704271, 124706993.
  2-Phospho-D-glycerate <=> 3-Phospho-D-glycerate (R01518, EC 5.4.2.11). Catalysed by 2,3-bisphosphoglycerate-dependent phosphoglycerate mutase: 124674061; 2,3-bisphosphoglycerate-dependent phosphoglycerate mutase: 124675416.
  Homogentisate <=> 4-Maleylacetoacetate. Homogentisate + Oxygen <=> 4-Maleylacetoacetate (R02519, EC 1.13.11.5). Catalysed by homogentisate 1,2-dioxygenase: 124684969, 124684982.
  4-Maleylacetoacetate <=> 4-Fumarylacetoacetate (R03181, EC 5.2.1.2). Catalysed by maleylacetoacetate isomerase: 124651400, 124651402, 124653973, 124686910, 124687332.
  3-Fumarylpyruvate <=> Fumarate + Pyruvate. 3-Fumarylpyruvate + H2O <=> Fumarate + Pyruvate (R01085, EC 3.7.1.5). Catalysed by acylpyruvate hydrolase: 124680734, 124699507, 124699835.
  Formate <=> CO2. Formate + NAD+ <=> H+ + CO2 + NADH (R00519, EC 1.17.1.9). Catalysed by formate dehydrogenase: 124687101, 124692970.
  S-(Hydroxymethyl)glutathione <=> S-Formylglutathione. S-(Hydroxymethyl)glutathione + NAD+ <=> S-Formylglutathione + NADH + H+ (R06983, EC 1.1.1.284). Catalysed by S-(hydroxymethyl)glutathione dehydrogenase / alcohol dehydrogenase: 124672806, 124673896, 124693431, 124693557, 124696260, 124696369, 124696372.
  S-Formylglutathione <=> Formate. S-Formylglutathione + H2O <=> Formate + Glutathione (R00527, EC 3.1.2.12). Catalysed by S-formylglutathione hydrolase: 124659014.
  L-Aspartate 4-semialdehyde <=> (2S,4S)-4-Hydroxy-2,3,4,5-tetrahydrodipicolinate. L-Aspartate 4-semialdehyde + Pyruvate <=> (2S,4S)-4-Hydroxy-2,3,4,5-tetrahydrodipicolinate + H2O (R10147, EC 4.3.3.7). Catalysed by 4-hydroxy-tetrahydrodipicolinate synthase: 124677679, 124677834.
  Xanthine <=> Urate. Xanthine + NAD+ + H2O <=> Urate + NADH + H+ (R02103, EC 1.17.1.4). Catalysed by xanthine dehydrogenase/oxidase: 124695835, 124703440.
  Urate <=> 5-Hydroxyisourate. Urate + Oxygen + H2O <=> 5-Hydroxyisourate + Hydrogen peroxide (R02106, EC 1.7.3.3). Catalysed by urate oxidase: 124661048, 124661191.
  Urea <=> HCO3- + Ammonia. Urea + 2 H2O <=> HCO3- + 2 Ammonia (R13420, EC 3.5.1.5). Catalysed by urease: 124680824.
  Ammonia <=> L-Glutamine. ATP + L-Glutamate + Ammonia <=> ADP + Orthophosphate + L-Glutamine (R00253, EC 6.3.1.2). Catalysed by glutamine synthetase: 124669449, 124678413, 124693074, 124701786, 124701832, 124701833, 124704076, 124704094.
  (S)-Ureidoglycolate <=> Ammonia + CO2. (S)-Ureidoglycolate + H2O <=> Glyoxylate + 2 Ammonia + CO2 (R00469, EC 3.5.1.116). Catalysed by ureidoglycolate amidohydrolase: 124652565, 124655679.
  Allantoate <=> (S)-Ureidoglycine. Allantoate + H2O <=> (S)-Ureidoglycine + Ammonia + CO2 (R02423, EC 3.5.3.9). Catalysed by allantoate deiminase: 124699956, 124700130.
  (S)-Ureidoglycine <=> (S)-Ureidoglycolate. (S)-Ureidoglycine + H2O <=> (S)-Ureidoglycolate + Ammonia (R05554, EC 3.5.3.26). Catalysed by (S)-ureidoglycine aminohydrolase: 124669823, 124677596.
  1,3,7-Trimethyluric acid <=> 3,6,8-Trimethylallantoin. 1,3,7-Trimethyluric acid + Oxygen + 2 H2O <=> 3,6,8-Trimethylallantoin + CO2 + Hydrogen peroxide (R07981, EC 1.7.3.3). Catalysed by urate oxidase: 124661048, 124661191.
  Acrylic acid <=> Acrylamide. Acrylic acid + Ammonia <=> Acrylamide + H2O (R05551, EC 3.5.1.4). Catalysed by amidase: 124673432, 124674929, 124675913, 124679153, 124699805.
  3'-Phosphoadenylyl sulfate <=> Adenylyl sulfate. 3'-Phosphoadenylyl sulfate + H2O <=> Adenylyl sulfate + Orthophosphate (R00508, EC 3.1.3.7). Catalysed by 3'(2'), 5'-bisphosphate nucleotidase: 124674649, 124688824.
  Sulfite <=> Sulfate. Sulfite + Oxygen + H2O <=> Sulfate + Hydrogen peroxide (R00533, EC 1.8.3.1). Catalysed by sulfite oxidase: 124681740.
  Sulfite <=> Adenylyl sulfate. AMP + Sulfite + Glutathione disulfide <=> Adenylyl sulfate + 2 Glutathione (R05717, EC 1.8.4.9). Catalysed by adenylyl-sulfate reductase (glutathione): 124670460.
  S-Sulfanylglutathione <=> Sulfite. S-Sulfanylglutathione + Oxygen + H2O <=> Glutathione + Sulfite (R08678, EC 1.13.11.18). Catalysed by sulfur dioxygenase: 124665741.
  Thiosulfate <=> Sulfite. Thiosulfate + Cyanide ion <=> Sulfite + Thiocyanate (R01931, EC 2.8.1.1). Catalysed by thiosulfate/3-mercaptopyruvate sulfurtransferase: 124691757.
  D-Glucose 1-phosphate <=> UDP-glucose. UTP + D-Glucose 1-phosphate <=> Diphosphate + UDP-glucose (R00289, EC 2.7.7.9). Catalysed by UTP--glucose-1-phosphate uridylyltransferase: 124691605.
  O-Phospho-L-serine <=> L-Serine. O-Phospho-L-serine + H2O <=> L-Serine + Orthophosphate (R00582, EC 3.1.3.3). Catalysed by phosphoserine phosphatase: 124652735, 124653442, 124688932, 124698814, 124698830.
  Ethanol <=> Acetaldehyde. Ethanol + NADP+ <=> Acetaldehyde + NADPH + H+ (R00746, EC 1.1.1.2). Catalysed by alcohol dehydrogenase (NADP+): 124650478, 124659141, 124659142, 124660753, 124662373, 124665343, 124665681, 124707591, 124707592, 124707593, 124707594, 124707595, 124708481, 124708496.
  Ethanol <=> Acetaldehyde. Ethanol + NAD+ <=> Acetaldehyde + NADH + H+ (R00754, EC 1.1.1.1). Catalysed by alcohol dehydrogenase: 124660513, 124661031, 124687589; S-(hydroxymethyl)glutathione dehydrogenase / alcohol dehydrogenase: 124672806, 124673896, 124693431, 124693557, 124696260, 124696369, 124696372; alcohol dehydrogenase class-P: 124669764, 124670532, 124670622, 124688641, 124698178, 124703164, 124703165, 124703166, 124703526, 124703568, 124703570, 124703571.
  D-Fructose 1-phosphate <=> Glycerone phosphate. D-Fructose 1-phosphate <=> Glycerone phosphate + D-Glyceraldehyde (R02568, EC 4.1.2.13). Catalysed by fructose-bisphosphate aldolase, class I: 124652295, 124661333, 124661370, 124668502, 124695913, 124703372, 124703591.
  alpha-D-Glucose <=> beta-D-Glucose (R01602, EC 5.1.3.3). Catalysed by aldose 1-epimerase: 124677823, 124678697, 124678769, 124680267, 124695677, 124695699, 124698696, 124705941.
  beta-D-Glucose <=> beta-D-Glucose 6-phosphate. ATP + beta-D-Glucose <=> ADP + beta-D-Glucose 6-phosphate (R01600, EC 2.7.1.1). Catalysed by hexokinase: 124648059, 124648989, 124649061, 124654399, 124658906, 124659293, 124665661, 124673289, 124682621, 124706838.
  alpha-D-Glucose <=> alpha-D-Glucose 6-phosphate. ATP + alpha-D-Glucose <=> ADP + alpha-D-Glucose 6-phosphate (R01786, EC 2.7.1.1). Catalysed by hexokinase: 124648059, 124648989, 124649061, 124654399, 124658906, 124659293, 124665661, 124673289, 124682621, 124706838.
  D-Glucose 1-phosphate <=> alpha-D-Glucose 6-phosphate (R00959, EC 5.4.2.2). Catalysed by phosphoglucomutase: 124649971, 124704075, 124704092.
  Benzoyl phosphate <=> Benzoate. Benzoyl phosphate + H2O <=> Benzoate + Orthophosphate (R01421, EC 3.6.1.7). Catalysed by acylphosphatase: 124688460, 124694817.
  Pyridoxine <=> Pyridoxal. Pyridoxine + NADP+ <=> Pyridoxal + NADPH + H+ (R01708, EC 1.1.1.65). Catalysed by pyridoxine 4-dehydrogenase: 124705988.
  Pyridoxamine <=> Pyridoxal. Pyridoxamine + H2O + Oxygen <=> Pyridoxal + Ammonia + Hydrogen peroxide (R01710, EC 1.4.3.5). Catalysed by pyridoxal 5'-phosphate synthase / NAD(P)H-hydrate epimerase: 124650146.
  Pyridoxine <=> Pyridoxal. Pyridoxine + Oxygen <=> Pyridoxal + Hydrogen peroxide (R01711, EC 1.4.3.5). Catalysed by pyridoxal 5'-phosphate synthase / NAD(P)H-hydrate epimerase: 124650146.
  L-Homoserine <=> O-Phospho-L-homoserine. ATP + L-Homoserine <=> ADP + O-Phospho-L-homoserine (R01771, EC 2.7.1.39). Catalysed by homoserine kinase: 124675747, 124678279.
  L-Homoserine <=> L-Aspartate 4-semialdehyde. L-Homoserine + NAD+ <=> L-Aspartate 4-semialdehyde + NADH + H+ (R01773, EC 1.1.1.3). Catalysed by homoserine dehydrogenase: 124652457, 124656354; bifunctional aspartokinase / homoserine dehydrogenase 1: 124651966.
  L-Homoserine <=> L-Aspartate 4-semialdehyde. L-Homoserine + NADP+ <=> L-Aspartate 4-semialdehyde + NADPH + H+ (R01775, EC 1.1.1.3). Catalysed by homoserine dehydrogenase: 124652457, 124656354; bifunctional aspartokinase / homoserine dehydrogenase 1: 124651966.
  Pectin <=> Pectate. Pectin + n H2O <=> n Methanol + Pectate (R02362, EC 3.1.1.11). Catalysed by pectinesterase: 124648022, 124649866, 124649881, 124656018, 124663082, 124663149, 124669946, 124672453, 124673411, 124678449, 124681058, 124681871, 124682450, 124688968, 124697176.
  Pectate <=> Digalacturonate. Pectate + H2O <=> Digalacturonate + Pectate (R02360, EC 3.2.1.15). Catalysed by polygalacturonase: 124647456, 124664034, 124695243, 124697550, 124700301, 124700955, 124706393.
  Digalacturonate <=> D-Galacturonate. Digalacturonate + H2O <=> 2 D-Galacturonate (R07413, EC 3.2.1.67). Catalysed by galacturan 1,4-alpha-galacturonidase: 124683924, 124683928.
  Pectate <=> 4-(4-Deoxy-alpha-D-gluc-4-enuronosyl)-D-galacturonate. Pectate <=> 4-(4-Deoxy-alpha-D-gluc-4-enuronosyl)-D-galacturonate + Pectate (R02361, EC 4.2.2.2). Catalysed by pectate lyase: 124663041, 124671463, 124675075, 124683757.
  (S)-Lactate <=> Pyruvate. (S)-Lactate + NAD+ <=> Pyruvate + NADH + H+ (R00703, EC 1.1.1.27). Catalysed by L-lactate dehydrogenase: 124649000, 124649004, 124651332, 124651373, 124681374, 124684114, 124689390.
  6-Hydroxyhexanoic acid <=> Adipate semialdehyde. 6-Hydroxyhexanoic acid + NADP+ <=> Adipate semialdehyde + NADPH + H+ (R05231, EC 1.1.1.2). Catalysed by alcohol dehydrogenase (NADP+): 124650478, 124659141, 124659142, 124660753, 124662373, 124665343, 124665681, 124707591, 124707592, 124707593, 124707594, 124707595, 124708481, 124708496.
  LL-2,6-Diaminoheptanedioate <=> meso-2,6-Diaminoheptanedioate (R02735, EC 5.1.1.7). Catalysed by diaminopimelate epimerase: 124653240, 124653783.
  meso-2,6-Diaminoheptanedioate <=> L-Lysine. meso-2,6-Diaminoheptanedioate <=> L-Lysine + CO2 (R00451, EC 4.1.1.20). Catalysed by diaminopimelate decarboxylase: 124654606, 124654678.
  3-Hydroxy-3-(4-methylpent-3-en-1-yl)glutaryl-CoA <=> 7-Methyl-3-oxo-6-octenoyl-CoA. 3-Hydroxy-3-(4-methylpent-3-en-1-yl)glutaryl-CoA <=> 7-Methyl-3-oxo-6-octenoyl-CoA + Acetate (R08090, EC 4.1.3.4). Catalysed by hydroxymethylglutaryl-CoA lyase: 124651829, 124666484, 124690528.
  (2E)-5-Methylhexa-2,4-dienoyl-CoA <=> 3-Hydroxy-5-methylhex-4-enoyl-CoA. (2E)-5-Methylhexa-2,4-dienoyl-CoA + H2O <=> 3-Hydroxy-5-methylhex-4-enoyl-CoA (R08093, EC 4.2.1.17). Catalysed by enoyl-CoA hydratase: 124681296, 124698236, 124702337, 124702340.
  O-Phospho-L-serine <=> 3-Phosphonooxypyruvate. O-Phospho-L-serine + 2-Oxoglutarate <=> 3-Phosphonooxypyruvate + L-Glutamate (R04173, EC 2.6.1.52). Catalysed by phosphoserine aminotransferase: 124701473.
  2,3,4,5-Tetrahydrodipicolinate <=> (2S,4S)-4-Hydroxy-2,3,4,5-tetrahydrodipicolinate. 2,3,4,5-Tetrahydrodipicolinate + NAD+ + H2O <=> (2S,4S)-4-Hydroxy-2,3,4,5-tetrahydrodipicolinate + NADH + H+ (R04198, EC 1.17.1.8). Catalysed by 4-hydroxy-tetrahydrodipicolinate reductase: 124697310, 124701880, 124708389, 124708469.
  2,3,4,5-Tetrahydrodipicolinate <=> (2S,4S)-4-Hydroxy-2,3,4,5-tetrahydrodipicolinate. 2,3,4,5-Tetrahydrodipicolinate + NADP+ + H2O <=> (2S,4S)-4-Hydroxy-2,3,4,5-tetrahydrodipicolinate + NADPH + H+ (R04199, EC 1.17.1.8). Catalysed by 4-hydroxy-tetrahydrodipicolinate reductase: 124697310, 124701880, 124708389, 124708469.
  Protoanemonin <=> cis-Acetylacrylate. Protoanemonin + H2O <=> cis-Acetylacrylate (R05510, EC 3.1.1.45). Catalysed by carboxymethylenebutenolidase: 124650141.
  cis-4-Carboxymethylenebut-2-en-4-olide <=> 2-Maleylacetate. cis-4-Carboxymethylenebut-2-en-4-olide + H2O <=> 2-Maleylacetate (R03893, EC 3.1.1.45). Catalysed by carboxymethylenebutenolidase: 124650141.
  Chloroacetaldehyde <=> Chloroacetic acid. Chloroacetaldehyde + NAD+ + H2O <=> Chloroacetic acid + NADH + H+ (R05286, EC 1.2.1.3). Catalysed by aldehyde dehydrogenase (NAD+): 124651603, 124652385, 124676766, 124676847, 124685338, 124687486, 124687521, 124688244, 124692476, 124707393.
  trans-3-Chloro-2-propene-1-ol <=> trans-3-Chloroallyl aldehyde. trans-3-Chloro-2-propene-1-ol + NAD+ <=> trans-3-Chloroallyl aldehyde + NADH + H+ (R05233, EC 1.1.1.1). Catalysed by alcohol dehydrogenase: 124660513, 124661031, 124687589; S-(hydroxymethyl)glutathione dehydrogenase / alcohol dehydrogenase: 124672806, 124673896, 124693431, 124693557, 124696260, 124696369, 124696372.
  trans-3-Chloroallyl aldehyde <=> trans-3-Chloroacrylic acid. trans-3-Chloroallyl aldehyde + H2O <=> trans-3-Chloroacrylic acid + 2 H+ (R05237, EC 1.2.1.3). Catalysed by aldehyde dehydrogenase (NAD+): 124651603, 124652385, 124676766, 124676847, 124685338, 124687486, 124687521, 124688244, 124692476, 124707393.
  cis-3-Chloro-2-propene-1-ol <=> cis-3-Chloroallyl aldehyde. cis-3-Chloro-2-propene-1-ol + NAD+ <=> cis-3-Chloroallyl aldehyde + NADH + H+ (R05234, EC 1.1.1.1). Catalysed by alcohol dehydrogenase: 124660513, 124661031, 124687589; S-(hydroxymethyl)glutathione dehydrogenase / alcohol dehydrogenase: 124672806, 124673896, 124693431, 124693557, 124696260, 124696369, 124696372.
  cis-3-Chloroallyl aldehyde <=> cis-3-Chloroacrylic acid. cis-3-Chloroallyl aldehyde + H2O <=> cis-3-Chloroacrylic acid + 2 H+ (R05238, EC 1.2.1.3). Catalysed by aldehyde dehydrogenase (NAD+): 124651603, 124652385, 124676766, 124676847, 124685338, 124687486, 124687521, 124688244, 124692476, 124707393.
  cis-2-Chloro-4-carboxymethylenebut-2-en-1,4-olide <=> 2-Chloromaleylacetate. cis-2-Chloro-4-carboxymethylenebut-2-en-1,4-olide + H2O <=> 2-Chloromaleylacetate (R05511, EC 3.1.1.45). Catalysed by carboxymethylenebutenolidase: 124650141.
  trans-4-Carboxymethylenebut-2-en-4-olide <=> 2-Maleylacetate. trans-4-Carboxymethylenebut-2-en-4-olide + H2O <=> 2-Maleylacetate (R06838, EC 3.1.1.45). Catalysed by carboxymethylenebutenolidase: 124650141.
  2,5-Dichloro-carboxymethylenebut-2-en-4-olide <=> 2,5-Dichloro-4-oxohex-2-enedioate. 2,5-Dichloro-carboxymethylenebut-2-en-4-olide + H2O <=> 2,5-Dichloro-4-oxohex-2-enedioate (R06835, EC 3.1.1.45). Catalysed by carboxymethylenebutenolidase: 124650141.
  1-Hydroxymethylnaphthalene <=> 1-Naphthaldehyde. 1-Hydroxymethylnaphthalene + NAD+ <=> 1-Naphthaldehyde + NADH + H+ (R06917, EC 1.1.1.1). Catalysed by alcohol dehydrogenase: 124660513, 124661031, 124687589; S-(hydroxymethyl)glutathione dehydrogenase / alcohol dehydrogenase: 124672806, 124673896, 124693431, 124693557, 124696260, 124696369, 124696372.
  (2-Naphthyl)methanol <=> 2-Naphthaldehyde. (2-Naphthyl)methanol + NAD+ <=> 2-Naphthaldehyde + NADH + H+ (R06927, EC 1.1.1.1). Catalysed by alcohol dehydrogenase: 124660513, 124661031, 124687589; S-(hydroxymethyl)glutathione dehydrogenase / alcohol dehydrogenase: 124672806, 124673896, 124693431, 124693557, 124696260, 124696369, 124696372.
  2-Phenylacetamide <=> Phenylacetic acid. 2-Phenylacetamide + H2O <=> Phenylacetic acid + Ammonia (R02540, EC 3.5.1.4). Catalysed by amidase: 124673432, 124674929, 124675913, 124679153, 124699805.
  Benzamide <=> Benzoate. Benzamide + H2O <=> Benzoate + Ammonia (R05590, EC 3.5.1.4). Catalysed by amidase: 124673432, 124674929, 124675913, 124679153, 124699805.
  5-Fluoromuconolactone <=> 2-Maleylacetate. 5-Fluoromuconolactone + H2O <=> 2-Maleylacetate + Hydrofluoric acid (R08120, EC 3.1.1.45). Catalysed by carboxymethylenebutenolidase: 124650141.
  4-Fluoromuconolactone <=> 2-Maleylacetate. 4-Fluoromuconolactone + H2O <=> 2-Maleylacetate + Hydrofluoric acid (R08121, EC 3.1.1.45). Catalysed by carboxymethylenebutenolidase: 124650141.
  2,3,5-Trichlorodienelactone <=> 2,3,5-Trichloromaleylacetate. 2,3,5-Trichlorodienelactone + H2O <=> 2,3,5-Trichloromaleylacetate (R09136, EC 3.1.1.45). Catalysed by carboxymethylenebutenolidase: 124650141.
  3-Chloro-2-methyldienelactone <=> 3-Chloro-2-methylmaleylacetate. 3-Chloro-2-methyldienelactone + H2O <=> 3-Chloro-2-methylmaleylacetate (R09220, EC 3.1.1.45). Catalysed by carboxymethylenebutenolidase: 124650141.
  2-Chloro-5-methyl-cis-dienelactone <=> 2-Chloro-5-methylmaleylacetate. 2-Chloro-5-methyl-cis-dienelactone + H2O <=> 2-Chloro-5-methylmaleylacetate (R09222, EC 3.1.1.45). Catalysed by carboxymethylenebutenolidase: 124650141.
  (R)-Lactate <=> Methylglyoxal. (R)-Lactate <=> Methylglyoxal + H2O (R09796, EC 4.2.1.130). Catalysed by D-lactate dehydratase: 124675020.

## Other genes on the map
  124648232: probable isoprenylcysteine alpha-carbonyl methylesterase ICME [K15889; EC 3.1.1.-]
  124661000: probable isoprenylcysteine alpha-carbonyl methylesterase ICMEL2 [K15889; EC 3.1.1.-]
  124666593: probable isoprenylcysteine alpha-carbonyl methylesterase ICMEL2 [K15889; EC 3.1.1.-]
  124666595: probable isoprenylcysteine alpha-carbonyl methylesterase ICMEL2 [K15889; EC 3.1.1.-]
  124684149: probable isoprenylcysteine alpha-carbonyl methylesterase ICMEL1 [K15889; EC 3.1.1.-]

## Modules complete in this genome
  Pentose phosphate pathway, non-oxidative phase, fructose-6P => ribose-5P (M00007)
  C4-dicarboxylic acid cycle, phosphoenolpyruvate carboxykinase type (M00170)
  C4-dicarboxylic acid cycle, NAD - malic enzyme type (M00171)
  C4-dicarboxylic acid cycle, NADP - malic enzyme type (M00172)
  Assimilatory nitrate reduction, nitrate => ammonia (M00531)
  CAM (Crassulacean acid metabolism), dark (M00168)
  CAM (Crassulacean acid metabolism), light (M00169)
